2-Oxocarboxylic acid metabolism - Legionella adelaidensis
KEGG pathway ladl01210
Organism: Legionella adelaidensis (Prokaryotes > Bacteria > other Gammaproteobacteria > Legionella)
Derived from the reference map by orthology, which does not show that the pathway is active here.
Class: Pathway map

2-Oxocarboxylic acids, also called 2-oxo acids and alpha-keto acids, are the most elementary set of metabolites that includes pyruvate (2-oxopropanoate), 2-oxobutanoate, oxaloacetate (2-oxosuccinate) and 2-oxoglutarate. This diagram illustrates the architecture of chain extension and modification reaction modules for 2-oxocarboxylic acids. The chain extension module RM001 is a tricarboxylic pathway where acetyl-CoA derived carbon is used to extend the chain length by one. The chain modification modules RM002 (including RM032) and RM033, together with a reductive amination step (RC00006 or RC00036), generate basic and branched-chain amino acids, respectively. The modification module RM030 is used in the biosynthesis of glucosinolates, a class of plant secondary metabolites, for conversion to oxime followed by addition of thio-glucose moiety. Furthermore, the chain extension from 2-oxoadipate to 2-oxosuberate is followed by coenzyme B biosynthesis in methonogenic archaea.

Citrate cycle, first carbon oxidation, oxaloacetate => 2-oxoglutarate (module M00010, complete in this genome)
1) Oxaloacetate + Acetyl-CoA => Citrate. Citrate + CoA <=> Acetyl-CoA + H2O + Oxaloacetate (R00351, EC 2.3.3.5). Catalysed by 2-methylcitrate synthase: gltA (NCTC12735_00656).
2) Citrate => Isocitrate. Citrate <=> cis-Aconitate + H2O (R01325, EC 4.2.1.3). Catalysed by aconitate hydratase A / 2-methylisocitrate dehydratase: acnA (NCTC12735_00670). Then: Isocitrate <=> cis-Aconitate + H2O (R01900, EC 4.2.1.3). Catalysed by aconitate hydratase A / 2-methylisocitrate dehydratase: acnA. Alternatively: Citrate <=> Isocitrate (R01324, EC 4.2.1.3). Catalysed by aconitate hydratase A / 2-methylisocitrate dehydratase: acnA.
3) Isocitrate => 2-Oxoglutarate. Isocitrate + NADP+ <=> Oxalosuccinate + NADPH + H+ (R01899, EC 1.1.1.42). Catalysed by isocitrate dehydrogenase: icd_1 (NCTC12735_01411). Then: Oxalosuccinate <=> 2-Oxoglutarate + CO2 (R00268, EC 1.1.1.42). Catalysed by isocitrate dehydrogenase: icd_1. Alternatively: Isocitrate + NADP+ <=> 2-Oxoglutarate + CO2 + NADPH + H+ (R00267, EC 1.1.1.42). Catalysed by isocitrate dehydrogenase: icd_1.

Further reactions
  Pyruvate => (S)-2-Acetolactate. (S)-2-Acetolactate + CO2 <=> 2 Pyruvate (R00226, EC 2.2.1.6). Catalysed by acetolactate synthase I/II/III large subunit: budB (NCTC12735_00386).
  2-Oxobutanoate => (S)-2-Aceto-2-hydroxybutanoate. Pyruvate + 2-Oxobutanoate <=> (S)-2-Aceto-2-hydroxybutanoate + CO2 (R08648, EC 2.2.1.6). Catalysed by acetolactate synthase I/II/III large subunit: budB.
  N-Acetyl-L-glutamate 5-semialdehyde => N-Acetylornithine. N-Acetylornithine + 2-Oxoglutarate <=> N-Acetyl-L-glutamate 5-semialdehyde + L-Glutamate (R02283, EC 2.6.1.11). Catalysed by acetylornithine/N-succinyldiaminopimelate aminotransferase: argD (NCTC12735_00081).
  N-Acetylornithine => L-Ornithine. N-Acetylornithine + H2O <=> Acetate + L-Ornithine (R00669, EC 3.5.1.16). Catalysed by acetylornithine deacetylase: argE (NCTC12735_00951).
  L-Aspartate => 4-Phospho-L-aspartate. ATP + L-Aspartate <=> ADP + 4-Phospho-L-aspartate (R00480, EC 2.7.2.4). Catalysed by aspartate kinase: lysC_1 (NCTC12735_00817).
  4-Phospho-L-aspartate => L-Aspartate 4-semialdehyde. L-Aspartate 4-semialdehyde + Orthophosphate + NADP+ <=> 4-Phospho-L-aspartate + NADPH + H+ (R02291, EC 1.2.1.11). Catalysed by aspartate-semialdehyde dehydrogenase: asd (NCTC12735_00339).
  Links 2-Oxoglutarate + L-Phenylalanine and L-Glutamate + Phenylpyruvate. L-Phenylalanine + 2-Oxoglutarate <=> Phenylpyruvate + L-Glutamate (R00694, EC 2.6.1.1). Catalysed by aspartate aminotransferase: NCTC12735_01721.
  Links 2-Oxoglutarate + L-Tyrosine and L-Glutamate + 3-(4-Hydroxyphenyl)pyruvate. L-Tyrosine + 2-Oxoglutarate <=> 3-(4-Hydroxyphenyl)pyruvate + L-Glutamate (R00734, EC 2.6.1.1). Catalysed by aspartate aminotransferase: NCTC12735_01721.
  2-Oxoglutarate => Succinyl-CoA. 2-Oxoglutarate + CoA + NAD+ <=> Succinyl-CoA + CO2 + NADH + H+ (R08549, EC 1.2.1.105). Catalysed by 2-oxoglutarate dehydrogenase E1 component: sucA (NCTC12735_01901); dihydrolipoyl dehydrogenase: lpd (NCTC12735_01282); 2-oxoglutarate dehydrogenase E2 component (dihydrolipoamide succinyltransferase): sucB (NCTC12735_01902).
  2-Oxoadipate => Glutaryl-CoA. 2-Oxoadipate + CoA + NAD+ <=> Glutaryl-CoA + CO2 + NADH + H+ (R01933, EC 1.2.1.-). Catalysed by dihydrolipoyl dehydrogenase: lpd; 2-oxoglutarate dehydrogenase E2 component (dihydrolipoamide succinyltransferase): sucB.
  Pyruvate => Acetyl-CoA. Pyruvate + CoA + NAD+ <=> Acetyl-CoA + CO2 + NADH + H+ (R00209, EC 1.2.1.104). Catalysed by pyruvate dehydrogenase E1 component: aceE (NCTC12735_01284); dihydrolipoyl dehydrogenase: lpd; pyruvate dehydrogenase E2 component (dihydrolipoyllysine-residue acetyltransferase): aceF (NCTC12735_01283).
  (S)-2-Acetolactate => (R)-Acetoin. (S)-2-Acetolactate <=> (R)-Acetoin + CO2 (R02948, EC 4.1.1.5). Catalysed by acetolactate decarboxylase: aldB (NCTC12735_00385).
  3-Methyl-2-oxobutanoic acid => 2-Methylpropanoyl-CoA. 3-Methyl-2-oxobutanoic acid + CoA + NAD+ <=> 2-Methylpropanoyl-CoA + CO2 + NADH + H+ (R01210, EC 1.2.1.25). Catalysed by 2-oxoisovalerate dehydrogenase E1 component subunit alpha: odpA (NCTC12735_00997); 2-oxoisovalerate dehydrogenase E1 component subunit beta: pdhB_2 (NCTC12735_00998); dihydrolipoyl dehydrogenase: lpd; 2-oxoisovalerate dehydrogenase E2 component (dihydrolipoyl transacylase): odp2 (NCTC12735_00999); 2-oxoisovalerate dehydrogenase E1 component: pdhB_1 (NCTC12735_00622).
  (S)-3-Methyl-2-oxopentanoic acid => (S)-2-Methylbutanoyl-CoA. (S)-3-Methyl-2-oxopentanoic acid + CoA + NAD+ <=> (S)-2-Methylbutanoyl-CoA + CO2 + NADH + H+ (R03171, EC 1.2.1.25). Catalysed by 2-oxoisovalerate dehydrogenase E1 component subunit alpha: odpA; 2-oxoisovalerate dehydrogenase E1 component subunit beta: pdhB_2; dihydrolipoyl dehydrogenase: lpd; 2-oxoisovalerate dehydrogenase E2 component (dihydrolipoyl transacylase): odp2; 2-oxoisovalerate dehydrogenase E1 component: pdhB_1.
  Oxaloacetate <=> L-Aspartate. L-Aspartate + 2-Oxoglutarate <=> Oxaloacetate + L-Glutamate (R00355, EC 2.6.1.1). Catalysed by aspartate aminotransferase: NCTC12735_01721.
  4-Methyl-2-oxopentanoate => 3-Methylbutanoyl-CoA. 4-Methyl-2-oxopentanoate + CoA + NAD+ <=> 3-Methylbutanoyl-CoA + CO2 + NADH + H+ (R01651, EC 1.2.1.25). Catalysed by 2-oxoisovalerate dehydrogenase E1 component subunit alpha: odpA; 2-oxoisovalerate dehydrogenase E1 component subunit beta: pdhB_2; dihydrolipoyl dehydrogenase: lpd; 2-oxoisovalerate dehydrogenase E2 component (dihydrolipoyl transacylase): odp2; 2-oxoisovalerate dehydrogenase E1 component: pdhB_1.

Modules complete in this genome
  Citrate cycle, first carbon oxidation, oxaloacetate => 2-oxoglutarate (M00010)
  Citrate cycle, second carbon oxidation, 2-oxoglutarate => oxaloacetate (M00011)
  Pyruvate oxidation, pyruvate => acetyl-CoA (M00307)
